One subsystem of Lactobacillus reuteri MM4-1A (Tjmoutinho/Lactobacillus), a genome-scale metabolic model of Limosilactobacillus reuteri MM4-1A: 4 reactions and 2 genes.
The model file names no subsystems; reactions are grouped by the subsystem or pathway that their identifiers have in BiGG, VMH, KEGG or MetaCyc, so a group may be only a fragment of its pathway.

1. rxn07875, EC 1.2.1.-, 1.2.1.86
   H2O + NAD + Geranial ⇌ NADH + 2 H+ + Geranic acid  (cytosol)
   Genes: 548485_._3_._peg_._1012

2. rxn07876, EC 1.2.1.-
   H2O + NAD + (R)-(+)-Citronellal ⇌ NADH + 2 H+ + Citronellate  (cytosol)
   Genes: 548485_._3_._peg_._1012

3. rxn07885, EC 1.2.1.-
   H2O + NAD + (S)-(-)-Citronellal ⇌ NADH + 2 H+ + Citronellate  (cytosol)
   Genes: 548485_._3_._peg_._1012

4. 3-hydroxy-5-methylhex-4-enoyl-CoA:NAD+ oxidoreductase, EC 1.1.1.35
   NAD + 3-Hydroxy-5-methylhex-4-enoyl-CoA ⇌ NADH + H+ + 5-Methyl-3-oxo-4-hexenoyl-CoA  (cytosol)
   Genes: 548485_._3_._peg_._47

Genes: 548485_._3_._peg_._1012, 548485_._3_._peg_._47

Subsystem: Geraniol degradation